Clostridium_innocuum_HFG2 (aitorres2/Analysis-of-Metabolic-Interactions-in-a-Synthetic-Consortium-Including-Butyrogenic-Gut-Microbes): CMP-legionaminate biosynthesis I
Organism: [Clostridium] innocuum
3 reactions and 2 genes.

reaction | equation | compartment | EC | gene rule | PMID
L-glutamine:D-fructose-6-phosphate isomerase (deaminating) | L-Glutamine + D-fructose-6-phosphate ⇌ L-Glutamate + D-Glucosamine phosphate | cytosol | 2.6.1.16, 5.3.1.19 | contig_20_2502_4316 | -
L-glutamine:D-fructose-6-phosphate isomerase (deaminating) | L-Glutamine + 6-O-phosphonato-beta-D-fructofuranose ⇌ L-Glutamate + D-Glucosamine phosphate | cytosol | 2.6.1.16, 5.3.1.19 | contig_20_2502_4316 | -
D-Glucosamine 1-phosphate 1,6-phosphomutase | D-Glucosamine1-phosphate ⇌ D-Glucosamine phosphate | cytosol | 5.4.2.10 | contig_46_182143_180818 | -